160490.10 (emmamglass/PATHGENN): Valine, leucine and isoleucine degradation
Organism: Streptococcus pyogenes M1 GAS
10 reactions and 3 genes.
The model file names no subsystems; reactions are grouped by the subsystem or pathway that their identifiers have in BiGG, VMH, KEGG or MetaCyc, so a group may be only a fragment of its pathway.
Identifiers like dex:HWD60_13890 are KEGG genes, often of other species, which seem to stand in for this genome's matching genes.

reaction | equation | compartment | EC | gene rule | PMID
rxn02949_c: (S)-3-Hydroxyisobutyryl-CoA hydro-lyase | Methacrylyl-CoA + H2O <=> (S)-3-Hydroxyisobutyryl-CoA | cytosol | 4.2.1.17 | dex:HWD60_13890 | -
rxn35541_c: Enoyl-Coa Hydratase, 3-Hydroxyisovaleryl-Coa Forming | Dimethylacryloyl-CoA + H2O <=> 3-Hydroxyisovaleryl-CoA | cytosol | 4.2.1.17 | dex:HWD60_13890 | -
rxn37861_c: Unsaturated Acyl-Coa Hydratase | 2-methyl-3-hydroxy-butyryl-CoA <=> Tiglyl-CoA + H2O | cytosol | 4.2.1.17 | dex:HWD60_13890 | -
rxn38055_c: Valine Transaminase | 2-Oxoglutarate + L-Valine <=> L-Glutamate + 3-Methyl-2-oxobutanoate | cytosol | 2.6.1.42, 2.6.1.6 | spf:SpyM51094 | -
rxn38053_c: Isoleucine Transaminase | L-Isoleucine + 2-Oxoglutarate <=> 3MOP + L-Glutamate | cytosol | 2.6.1.42 | spf:SpyM51094 | -
rxn38054_c: BRANCHED-CHAINAMINOTRANSFERLEU-RXN | L-Leucine + 2-Oxoglutarate <=> 4MOP + L-Glutamate | cytosol | 2.6.1.42, 2.6.1.6, 2.6.1.67 | spf:SpyM51094 | -
rxn35554_c: 3-methyl-2-oxobutanoate dehydrogenase, 4-Methyl-2-oxopentanoate transforming | TPP + H+ + 4MOP <=> 3-Methyl-1-hydroxybutyl-TPP + CO2 | cytosol | 1.2.4.4 | phm:PSMK_10410 | -
rxn35553_c: 3-methyl-2-oxobutanoate dehydrogenase, 3-Methyl-2-oxopentanoate transforming | TPP + H+ + 3MOP <=> 2-Methyl-1-hydroxybutyl-TPP + CO2 | cytosol | 1.2.4.4 | phm:PSMK_10410 | -
rxn35549_c: 3-methyl-2-oxobutanoate dehydrogenase | TPP + H+ + 3-Methyl-2-oxobutanoate <=> CO2 + 2-Methyl-1-hydroxypropyl-TPP | cytosol | 1.2.4.4 | phm:PSMK_10410 | -
rxn35551_c: 3-methyl-2-oxobutanoate dehydrogenase, 2-Methyl-1-hydroxypropyl-ThPP transforming | 2-Methyl-1-hydroxypropyl-TPP + Lipoamide <=> TPP + S-(2-Methylpropionyl)-dihydrolipoamide | cytosol | 1.2.4.4 | phm:PSMK_10410 | -

Genes: dex:HWD60_13890, spf:SpyM51094, phm:PSMK_10410